AGORA2 Campylobacter jejuni subsp jejuni LMG 9879: Pentose phosphate pathway
Organism: Campylobacter jejuni subsp jejuni LMG 9879
9 reactions and 13 genes.

1. gluconate 2-dehydrogenase (acceptor) (AC2DHOR), EC 1.1.99.3
   FAD + D-gluconate -> 2-Dehydro-D-gluconate + FADH2  (cytosol)
   Genes: CJE120_RS05535

2. Sedoheptulose 1,7-bisphosphate D-glyceraldehyde-3-phosphate-lyase (FBA3), EC 4.1.2.13
   Sedoheptulose 1,7-bisphosphate <-> Dihydroxyacetone phosphate + D-Erythrose 4-phosphate  (cytosol)
   Genes: CJE120_RS01420

3. Transaldolase (TALA), EC 2.2.1.2
   Glyceraldehyde 3-phosphate + Sedoheptulose 7-phosphate <-> D-Erythrose 4-phosphate + D-Fructose 6-phosphate  (cytosol)
   Genes: 889245.3.926_41.peg

4. Transketolase (TKT2), EC 2.2.1.1
   D-Erythrose 4-phosphate + D-xylulose 5-phosphate(2-) <-> D-Fructose 6-phosphate + Glyceraldehyde 3-phosphate  (cytosol)
   Genes: 889245.3.1446_42.peg

5. D-xylulose-5-phosphate:thiamin diphosphate glycolaldehydetransferase (TDPGAT)
   H+ + Thiamine diphosphate + D-xylulose 5-phosphate(2-) <-> alpha,beta-Dihydroxyethyl-ThDP + Glyceraldehyde 3-phosphate  (cytosol)
   Genes: WP_002858717.1

6. Transketolase (TKT1), EC 2.2.1.1
   alpha-D-Ribose 5-phosphate + D-xylulose 5-phosphate(2-) <-> Glyceraldehyde 3-phosphate + Sedoheptulose 7-phosphate  (cytosol)
   Genes: 889245.3.1446_42.peg

7. Phosphoribosylpyrophosphate Synthetase (PRPPS), EC 2.7.6.1
   ATP + alpha-D-Ribose 5-phosphate <-> AMP + H+ + 5-Phospho-alpha-D-ribose 1-diphosphate  (cytosol)
   Genes: CJE120_RS03995 or WP_002853293.1

8. Ribose-5-Phosphate Isomerase (RPI), EC 5.3.1.6
   alpha-D-Ribose 5-phosphate <-> D-ribulose 5-phosphate(2-)  (cytosol)
   Genes: CJE120_RS00245 or WP_002853308.1

9. Ribulose 5-Phosphate 3-Epimerase (RPE), EC 5.1.3.1
   D-ribulose 5-phosphate(2-) <-> D-xylulose 5-phosphate(2-)  (cytosol)
   Genes: (WP_002858571.1 or CJE120_RS05830) or (WP_002874163.1 or CJE120_RS03655)

Genes: CJE120_RS05535, CJE120_RS01420, CJE120_RS03995, WP_002853293.1, WP_002858571.1, CJE120_RS05830, WP_002874163.1, CJE120_RS03655, CJE120_RS00245, WP_002853308.1, 889245.3.926_41.peg, WP_002858717.1, 889245.3.1446_42.peg